Histidine metabolism in an organism or community that the file does not name
Subsystem of Model Exported from COBRA Toolbox (emilpaulitz/PCM), a genome-scale metabolic model of an organism or community that the file does not name. It holds 10 reactions and 8 genes.

- Diphosphate, Pyrophosphate + 1-(5-Phospho-D-ribosyl)-ATP ⇌ Adenosine 5-triphosphate + 6 H+, proton + 5-Phosphoribosyl 1-pyrophosphate in the chloroplast. 1-(5-phospho-D-ribosyl)-ATP:diphosphate phospho-alpha-D-ribosyl-transferase (EC 2.4.2.17), encoded by TAV2_LOCUS2926 or lcl_OU466857.2_prot_CAH2038446.1_3292 or lcl_OU466858.1_prot_CAH2047200.1_2431.
- NAD+ + L-histidinol ⇌ NADH + H+, proton + L-histidinal in the chloroplast. L-histidinol:NAD+ oxidoreductase (EC 1.1.1.23), encoded by lcl_OU466858.1_prot_CAH2043610.1_318.
- alpha-Ketoglutarate, 2-Oxoglutarate + H+, proton + L-Histidinol phosphate ⇌ Glutamate + 3-(Imidazol-4-yl)-2-oxopropyl phosphate in the chloroplast. 5-Amino-2-oxopentanoate:2-oxoglutarate aminotransferase (EC 2.6.1.9), encoded by lcl_OU466861.1_prot_CAH2066829.1_2403.
- H2O, water + NAD+ + L-histidinal → NADH + H+, proton + L-Histidine in the chloroplast. L-histidinal:NAD+ oxidoreductase (EC 1.1.1.23), encoded by lcl_OU466858.1_prot_CAH2043610.1_318.
- H2O, water + L-Histidinol phosphate → Orthophosphate + 2 H+, proton + L-histidinol in the chloroplast. L-histidinol-phosphate phosphohydrolase (EC 3.1.3.15), no gene assigned.
- D-erythro-1-(Imidazol-4-yl)glycerol 3-phosphate → H2O, water + 3-(Imidazol-4-yl)-2-oxopropyl phosphate in the chloroplast. D-erythro-1-(Imidazol-4-yl)glycerol 3-phosphate hydro-lyase (EC 4.2.1.19), no gene assigned.
- H2O, water + 1-(5-Phospho-D-ribosyl)-ATP → Diphosphate, Pyrophosphate + 3 H+, proton + Phosphoribosyl-AMP in the chloroplast. Phosphoribosyl-ATP pyrophosphohydrolase (EC 3.6.1.31), encoded by lcl_OU466857.2_prot_CAH2034800.1_1053.
- H2O, water + Phosphoribosyl-AMP → 5-(5-Phospho-D-ribosylaminoformimino)-1-(5-phosphoribosyl)-imidazole-4-carboxamide in the chloroplast. 1-(5-phospho-D-ribosyl)-AMP 1,6-hydrolase (EC 3.5.4.19), encoded by lcl_OU466857.2_prot_CAH2034800.1_1053.
- 5-(5-Phospho-D-ribosylaminoformimino)-1-(5-phosphoribosyl)-imidazole-4-carboxamide → N-(5'-Phospho-D-1'-ribulosylformimino)-5-amino-1-(5''-phospho-D-ribosyl)-4-imidazolecarboxamide in the chloroplast. N-(5'-phospho-D-ribosylformimino)-5-amino-1- (5''-phospho-D-ribosyl)-4-imidazolecarboxamide ketol-isomerase; (EC 5.3.1.16), encoded by TAV2_LOCUS14617 or lcl_OU466860.2_prot_CAH2059110.1_1045.
- Glutamine + N-(5'-Phospho-D-1'-ribulosylformimino)-5-amino-1-(5''-phospho-D-ribosyl)-4-imidazolecarboxamide → Glutamate + 3 H+, proton + D-erythro-1-(Imidazol-4-yl)glycerol 3-phosphate + 5-amino-1-(5-phospho-D-ribosyl)imidazole-4-carboxamide in the chloroplast. 5-[(5-phospho-1-deoxy-D-ribulos-1-ylamino)methylideneamino]-1-(5-phospho-beta-D-ribosyl)imidazole-4-carboxamide D-erythro-1-(imidazol-4-yl)glycerol 3-phosphate-lyase (L-glutamine-hydrolysing; 5-amino-1-(5-phospho-beta-D-ribosyl)imidazole-4-carboxamide-forming) (EC 4.3.2.10), no gene assigned.